One subsystem of Pelethenecus_faecipullorum_corn_gapFilled_adapted (ParkinsonLab/Chicken_microbiome), a genome-scale metabolic model of an organism or community that the file does not name: 4 reactions and 1 gene.

1. D-glucose-6-phosphate aldose-ketose-isomerase, EC 5.3.1.9
   D-glucose-6-phosphate ⇌ D-fructose-6-phosphate  (cytosol)
   Genes: k141_65_10358_11641

2. beta-D-Glucose 6-phosphate ketol-isomerase, EC 5.3.1.9
   beta-D-Glucose 6-phosphate ⇌ D-fructose-6-phosphate  (cytosol)
   Genes: k141_65_10358_11641

3. alpha-D-Glucose 6-phosphate ketol-isomerase, EC 5.3.1.9
   D-glucose-6-phosphate ⇌ beta-D-Glucose 6-phosphate  (cytosol)
   Genes: k141_65_10358_11641

4. alpha-D-Glucose 6-phosphate ketol-isomerase, EC 5.3.1.9
   6-O-phosphonato-alpha-D-glucopyranose ⇌ 6-O-phosphonato-beta-D-fructofuranose  (cytosol)
   Genes: k141_65_10358_11641

Subsystem: 1,5-anhydrofructose degradation